Organism: Bos taurus
Category: Metabolic

Description
A triglyceride (TG, triacylglycerol, TAG, or triacylglyceride) is an ester derived from glycerol and three fatty acids. Triglycerides are the main constituents of body fat in humans and other animals, as well as vegetable fat. They are also present in the blood to enable the bidirectional transference of adipose fat and blood glucose from the liver, and are a major component of human skin oils (Wikipedia). De novo biosynthesis of triglycerides is also known as the phosphatidic acid pathway, and it is mainly associated with the liver and adipose tissue. All membrane-localized enzymes are coloured dark green in the image. First, dihydroxyacetone phosphate (or glycerone phosphate) from glycolysis is used by the cytosolic enzyme glycerol-3-phosphate dehydrogenase [NAD(+)] to synthesize sn-glycerol 3-phosphate. Second, the mitochondrial outer membrane enzyme glycerol-3-phosphate acyltransferase esterifies an acyl-group to the sn-1 position of sn-glycerol 3-phosphate to form 1-acyl-sn-glycerol 3-phosphate (lysophosphatidic acid or LPA). The next three steps are localized to the endoplasmic reticulum membrane. The enzyme 1-acyl-sn-glycerol-3-phosphate acyltransferase converts LPA into phosphatidic acid (1,2-diacyl-sn-glycerol 3-phosphate) by esterifying an acyl-group to the sn-2 position of the glycerol backbone. Next, magnesium-dependent phosphatidate phosphatase catalyzes the conversion of phosphatidic acid into diacylglycerol. Last, the enzyme diacylglycerol O-acyltransferase synthesizes triacylglycerol from diacylglycerol and a fatty acyl-CoA.

Proteins
Glycerol-3-phosphate dehydrogenase [NAD(+)], cytoplasmic (GPD1, Q5EA88); Dihydroxyacetone phosphate acyltransferase (GNPAT, A4IF87); Lipin 1 (LPIN1, E1BPE8); Diacylglycerol O-acyltransferase 1 (DGAT1, Q8MK44); 1-acyl-sn-glycerol-3-phosphate acyltransferase alpha (AGPAT1, Q95JH2)

Metabolites
Coenzyme A; DG(10:0/19:0/0:0); Decanoyl-CoA; Dihydroxyacetone phosphate; Glycerol 3-phosphate; Heptadecanoyl-CoA; Hydrogen Ion; LPA(10:0/0:0); NAD; NADH; Nonadecanoyl-CoA; PA(10:0/19:0); Phosphate; TG(10:0/19:0/17:0); Water

Reactions
1. NADH + Dihydroxyacetone phosphate + Hydrogen Ion => NAD + Glycerol 3-phosphate; enzyme: Glycerol-3-phosphate dehydrogenase [NAD(+)], cytoplasmic (GPD1)
2. Decanoyl-CoA + Glycerol 3-phosphate => Coenzyme A + LPA(10:0/0:0); enzyme: Dihydroxyacetone phosphate acyltransferase (GNPAT)
3. Transport: LPA(10:0/0:0) [Mitochondrial Outer Membrane] => LPA(10:0/0:0) [Endoplasmic Reticulum Membrane]
4. Nonadecanoyl-CoA + LPA(10:0/0:0) => Coenzyme A + PA(10:0/19:0); enzyme: 1-acyl-sn-glycerol-3-phosphate acyltransferase alpha (AGPAT1)
5. Water + PA(10:0/19:0) => Phosphate + DG(10:0/19:0/0:0); enzyme: Lipin 1 (LPIN1)
6. Heptadecanoyl-CoA + DG(10:0/19:0/0:0) => Coenzyme A + TG(10:0/19:0/17:0); enzyme: Diacylglycerol O-acyltransferase 1 (DGAT1)

Linked pathways
Glycolysis via Dihydroxyacetone phosphate

Pathway: De Novo Triacylglycerol Biosynthesis TG(10:0/19:0/17:0) (SMP0108521, PW109563)